Transport, Inner Membrane in an organism or community that the file does not name (part 1 of 2)
Subsystem of SRR9220351.asm1 (Gibbons-Lab/2021_microbiome_course_data), a genome-scale metabolic model of an organism or community that the file does not name. It holds 198 reactions and 128 genes.
The model file names no subsystems; reactions are grouped by the subsystem or pathway that their identifiers have in BiGG, VMH, KEGG or MetaCyc, so a group may be only a fragment of its pathway.

1. 1,2 diacylglycerol transport via flipping (periplasm to cytoplasm, n-C12:0)
   1,2-Diacyl-sn-glycerol (didodecanoyl, n-C12:0) [periplasm] → 1,2-Diacyl-sn-glycerol (didodecanoyl, n-C12:0) [cytosol]
   MetaNetX MNXR94675

2. 1,2 diacylglycerol transport via flipping (periplasm to cytoplasm, n-C14:0)
   1,2-Diacyl-sn-glycerol (ditetradecanoyl, n-C14:0) [periplasm] → 1,2-Diacyl-sn-glycerol (ditetradecanoyl, n-C14:0) [cytosol]
   MetaNetX MNXR94676

3. 1,2 diacylglycerol transport via flipping (periplasm to cytoplasm, n-C14:1)
   1,2-Diacyl-sn-glycerol (ditetradec-7-enoyl, n-C14:1) [periplasm] → 1,2-Diacyl-sn-glycerol (ditetradec-7-enoyl, n-C14:1) [cytosol]
   MetaNetX MNXR94677

4. 1,2 diacylglycerol transport via flipping (periplasm to cytoplasm, n-C16:0)
   1,2-Diacyl-sn-glycerol (dihexadecanoyl, n-C16:0) [periplasm] → 1,2-Diacyl-sn-glycerol (dihexadecanoyl, n-C16:0) [cytosol]
   MetaNetX MNXR94678

5. 1,2 diacylglycerol transport via flipping (periplasm to cytoplasm, n-C16:1)
   1,2-Diacyl-sn-glycerol (dihexadec-9-enoyl, n-C16:1) [periplasm] → 1,2-Diacyl-sn-glycerol (dihexadec-9-enoyl, n-C16:1) [cytosol]
   MetaNetX MNXR94679

6. 1,2 diacylglycerol transport via flipping (periplasm to cytoplasm, n-C18:0)
   1,2-Diacyl-sn-glycerol (dioctadecanoyl, n-C18:0) [periplasm] → 1,2-Diacyl-sn-glycerol (dioctadecanoyl, n-C18:0) [cytosol]
   MetaNetX MNXR94680

7. 1,2 diacylglycerol transport via flipping (periplasm to cytoplasm, n-C18:1)
   1,2-Diacyl-sn-glycerol (dioctadec-11-enoyl, n-C18:1) [periplasm] → 1,2-Diacyl-sn-glycerol (dioctadec-11-enoyl, n-C18:1) [cytosol]
   MetaNetX MNXR94681

8. (R)-Propane-1,2-diol facilitated transport (periplasm)
   (R)-Propane-1,2-diol [periplasm] ⇌ (R)-Propane-1,2-diol [cytosol]
   Genes: k141_142_82
   MetaNetX MNXR94683

9. (S)-Propane-1,2-diol facilitated transport (periplasm)
   (S)-Propane-1,2-diol [periplasm] ⇌ (S)-Propane-1,2-diol [cytosol]
   Genes: k141_142_82
   MetaNetX MNXR94684

10. 2 5 diketo D gluconate transport via proton symport  reversible  periplasm
   2,5-diketo-D-gluconate [periplasm] + H+ [periplasm] → 2,5-diketo-D-gluconate [cytosol] + H+ [cytosol]

11. 2-Acyl-sn-glycero-3-phosphatidate (n-C14:1) transporter via facilitated diffusion (periplasm)
   2-tetradec-7-enoyl-sn-glycerol 3-phosphate [periplasm] → 2-tetradec-7-enoyl-sn-glycerol 3-phosphate [cytosol]
   MetaNetX MNXR94745

12. 2-Acyl-sn-glycero-3-phosphatidate (n-C16:1) transporter via facilitated diffusion (periplasm)
   2-hexadec-9-enoyl-sn-glycerol 3-phosphate [periplasm] → 2-hexadec-9-enoyl-sn-glycerol 3-phosphate [cytosol]
   MetaNetX MNXR94747

13. 2-Acyl-sn-glycero-3-phosphoethanolamine (n-C14:1) transporter via facilitated diffusion (periplasm)
   2-Acyl-sn-glycero-3-phosphoethanolamine (n-C14:1) [periplasm] → 2-Acyl-sn-glycero-3-phosphoethanolamine (n-C14:1) [cytosol]
   MetaNetX MNXR94752

14. 2-Acyl-sn-glycero-3-phosphoethanolamine (n-C16:1) transporter via facilitated diffusion (periplasm)
   2-Acyl-sn-glycero-3-phosphoethanolamine (n-C16:1) [periplasm] → 2-Acyl-sn-glycero-3-phosphoethanolamine (n-C16:1) [cytosol]
   MetaNetX MNXR94754

15. 2-Acyl-sn-glycero-3-phosphoglycerol (n-C14:1) transporter via facilitated diffusion (periplasm)
   2-Acyl-sn-glycero-3-phosphoglycerol (n-C14:1) [periplasm] → 2-Acyl-sn-glycero-3-phosphoglycerol (n-C14:1) [cytosol]
   MetaNetX MNXR94766

16. 2-Acyl-sn-glycero-3-phosphoglycerol (n-C16:1) transporter via facilitated diffusion (periplasm)
   2-Acyl-sn-glycero-3-phosphoglycerol (n-C16:1) [periplasm] → 2-Acyl-sn-glycero-3-phosphoglycerol (n-C16:1) [cytosol]
   MetaNetX MNXR94768

17. 2 ketogluconate transporter
   2-Dehydro-D-gluconate [periplasm] + H+ [periplasm] → 2-Dehydro-D-gluconate [cytosol] + H+ [cytosol]
   MetaNetX MNXR94790

18. 3,4DHBZ1t LPAREN pp RPAREN
   3,4-Dihydroxybenzoate [periplasm] + H+ [periplasm] → 3,4-Dihydroxybenzoate [cytosol] + H+ [cytosol]
   Genes: k141_37_5
   MetaNetX MNXR94984

19. P-aminobenzoyl glutamate:H+ symporter
   4-aminobenzoyl-glutamate [periplasm] + H+ [periplasm] → 4-aminobenzoyl-glutamate [cytosol] + H+ [cytosol]
   Genes: k141_43_28

20. 4 Oxopentanoate transport via Na symport
   4 Oxopentanoate [periplasm] + Sodium [periplasm] → 4 Oxopentanoate [cytosol] + Sodium [cytosol]

21. N-Acetyl-D-glucosamine transport via PEP:Pyr PTS  (periplasm)
   N-Acetyl-D-glucosamine [periplasm] + Phosphoenolpyruvate [cytosol] → N-Acetyl-D-glucosamine 6-phosphate [cytosol] + Pyruvate [cytosol]
   Genes: (k141_105_54 and k141_22_5) or (k141_105_53 and k141_105_54 and k141_22_5) or (k141_105_53 and k141_105_54 and k141_29_5) or (k141_105_54 and k141_29_5 and k141_52_54) or (k141_105_53 and k141_105_54 and k141_29_5 and k141_52_54)
   MetaNetX MNXR95253

22. N-acetyl-D-mannosamine transport via PTS  (periplasm)
   N-Acetyl-D-mannosamine [periplasm] + Phosphoenolpyruvate [cytosol] → N-Acetyl-D-mannosamine 6-phosphate [cytosol] + Pyruvate [cytosol]
   Genes: (k141_105_54 and k141_133_25 and k141_137_10 and k141_137_9) or (k141_105_53 and k141_105_54 and k141_133_25 and k141_137_10 and k141_137_9)
   MetaNetX MNXR95275

23. N-acetylmuramate transport via PEP:Pyr PTS (periplasm)
   N-Acetylmuramate [periplasm] + Phosphoenolpyruvate [cytosol] → N-acetylmuramate 6-phosphate [cytosol] + Pyruvate [cytosol]
   Genes: (k141_105_53 and k141_105_54) or (k141_105_53 and k141_105_54 and k141_29_55) or (k141_105_53 and k141_105_54 and k141_29_55 and k141_52_54)
   MetaNetX MNXR95278

24. Adenine transport via proton symport (reversible) (periplasm)
   Adenine [periplasm] + H+ [periplasm] → Adenine [cytosol] + H+ [cytosol]
   Genes: k141_200_75 or k141_74_11
   Rhea 28719, 28720; MetaNetX MNXR95446

25. Adenosine transport in via proton symport (periplasm)
   Adenosine [periplasm] + H+ [periplasm] → Adenosine [cytosol] + H+ [cytosol]
   Genes: k141_140_32
   Rhea 29987, 29988; MetaNetX MNXR95461

26. D-alanyl-D-alanine (DalaDala) transport via ABC system (periplasm)
   D-Alanyl-D-alanine [periplasm] + ATP [cytosol] + H2O [cytosol] → ADP [cytosol] + D-Alanyl-D-alanine [cytosol] + H+ [cytosol] + Phosphate [cytosol]
   Genes: k141_171_34 or (k141_171_34 and k141_207_35) or (k141_179_42 and k141_207_35) or (k141_207_34 and k141_207_35 and k141_207_36) or (k141_179_42 and k141_207_33 and k141_207_34 and k141_207_35) or (k141_179_42 and k141_207_31 and k141_207_33 and k141_207_34 and k141_207_35)
   MetaNetX MNXR95677

27. L-alanine transport via ABC system (periplasm)
   L-Alanine [periplasm] + ATP [cytosol] + H2O [cytosol] → ADP [cytosol] + L-Alanine [cytosol] + H+ [cytosol] + Phosphate [cytosol]
   Genes: k141_108_4 and k141_108_5 and k141_108_6 and k141_108_7
   MetaNetX MNXR95703

28. L-alanine transport in via proton symport (periplasm)
   L-Alanine [periplasm] + H+ [periplasm] → L-Alanine [cytosol] + H+ [cytosol]
   Genes: k141_124_47 or k141_53_25 or k141_7_16
   Rhea 29443, 29444; MetaNetX MNXR95704

29. Arbutin transport via PEP:Pyr PTS (periplasm)
   Arbutin [periplasm] + Phosphoenolpyruvate [cytosol] → Arbutin 6-phosphate [cytosol] + Pyruvate [cytosol]
   Genes: (k141_105_53 and k141_105_54 and k141_29_14) or (k141_105_53 and k141_105_54 and k141_48_16) or (k141_105_53 and k141_105_54 and k141_52_57)
   Rhea 34943, 34944; MetaNetX MNXR95932

30. L-arginine transport via ABC system (periplasm), EC 3.6.3.21
   L-Arginine [periplasm] + ATP [cytosol] + H2O [cytosol] → ADP [cytosol] + L-Arginine [cytosol] + H+ [cytosol] + Phosphate [cytosol]
   Genes: k141_124_40 or k141_207_25 or (k141_105_34 and k141_88_17) or (k141_105_35 and k141_88_16) or (k141_124_39 and k141_53_17) or (k141_124_40 and k141_53_15) or (k141_207_23 and k141_207_25) or (k141_124_28 and k141_207_23 and k141_207_25)
   Rhea 29879, 29880; MetaNetX MNXR95952

31. Arginine/ornithine antiporter (periplasm)
   L-Arginine [periplasm] + Ornithine [cytosol] ⇌ L-Arginine [cytosol] + Ornithine [periplasm]
   Genes: k141_29_57
   Rhea 34991, 34992; MetaNetX MNXR95946

32. Ornithine transport via ABC system (periplasm), EC 3.6.3.21
   ATP [cytosol] + H2O [cytosol] + Ornithine [periplasm] → ADP [cytosol] + H+ [cytosol] + Ornithine [cytosol] + Phosphate [cytosol]
   Genes: k141_124_40 or (k141_124_39 and k141_53_17) or (k141_124_40 and k141_53_15) or (k141_0_14 and k141_105_35 and k141_124_39 and k141_207_25)
   Rhea 29883, 29884; MetaNetX MNXR102222

33. L lysine transport in via proton symport  periplasm
   L-Arginine [periplasm] + H+ [periplasm] → L-Arginine [cytosol] + H+ [cytosol]
   Genes: k141_141_7

34. L-aspartate transport via ABC system (periplasm), EC 3.6.3.21
   L-Aspartate [periplasm] + ATP [cytosol] + H2O [cytosol] → ADP [cytosol] + L-Aspartate [cytosol] + H+ [cytosol] + Phosphate [cytosol]
   Genes: (k141_105_34 and k141_53_16) or (k141_105_35 and k141_88_16) or (k141_53_16 and k141_53_18) or (k141_53_15 and k141_53_16 and k141_53_18)
   Rhea 29039, 29040; MetaNetX MNXR96103

35. L-aspartate uptake via facillitated diffusion
   L-Aspartate [periplasm] ⇌ L-Aspartate [cytosol]
   Genes: k141_133_17

36. L-aspartate transport in via proton symport (periplasm)
   L-Aspartate [periplasm] + H+ [periplasm] → L-Aspartate [cytosol] + H+ [cytosol]
   Genes: k141_174_6
   MetaNetX MNXR96106

37. Beta-alanine transport in via proton symport (periplasm)
   Beta-Alanine [periplasm] + H+ [periplasm] → Beta-Alanine [cytosol] + H+ [cytosol]
   Genes: k141_124_47 or k141_7_16
   Rhea 29459, 29460; MetaNetX MNXR96212

38. Bicarbonate transport via ABC system (periplasm)
   ATP [cytosol] + H2O [cytosol] + Bicarbonate [periplasm] → ADP [cytosol] + H+ [cytosol] + Bicarbonate [cytosol] + Phosphate [cytosol]
   Genes: k141_31_62
   MetaNetX MNXR96227

39. Calcium transport via ABC system (periplasm), EC 3.6.3.8
   ATP [cytosol] + Calcium [periplasm] + H2O [cytosol] → ADP [cytosol] + Calcium [cytosol] + H+ [cytosol] + Phosphate [cytosol]
   Genes: k141_11_61 or k141_29_39 or k141_38_2
   Rhea 18105, 18106; MetaNetX MNXR96434

40. Cellobiose transport via PEPPyr PTS
   Cellobiose [extracellular space] + Phosphoenolpyruvate [cytosol] → 6-Phospho-beta-D-glucosyl-(1,4)-D-glucose [cytosol] + Pyruvate [cytosol]
   Genes: (k141_105_53 and k141_105_54) or (k141_105_53 and k141_105_54 and k141_106_18) or (k141_105_53 and k141_105_54 and k141_48_16) or (k141_105_53 and k141_38_46 and k141_52_14) or (k141_105_53 and k141_105_54 and k141_106_18 and k141_171_9) or (k141_105_53 and k141_105_54 and k141_106_18 and k141_38_22 and k141_52_14) or (k141_105_53 and k141_105_54 and k141_11_66 and k141_171_9 and k141_38_22) or (k141_105_53 and k141_105_54 and k141_171_11 and k141_38_22 and k141_38_23)
   MetaNetX MNXR96586

41. L-Cysteinylglycine (Cys-Gly) transport via ABC system (periplasm)
   ATP [cytosol] + Cys Gly [periplasm] + H2O [cytosol] → ADP [cytosol] + Cys Gly [cytosol] + H+ [cytosol] + Phosphate [cytosol]
   Genes: (k141_179_42 and k141_207_35) or (k141_207_34 and k141_207_35 and k141_207_36) or (k141_179_42 and k141_207_33 and k141_207_34 and k141_207_35) or (k141_179_42 and k141_207_31 and k141_207_33 and k141_207_34 and k141_207_35)
   MetaNetX MNXR96656

42. Chitobiose transport via PEP:Pyr PTS (periplasm)
   N,N'-diacetylchitobiose [periplasm] + Phosphoenolpyruvate [cytosol] → Diacetylchitobiose-6-phosphate [cytosol] + Pyruvate [cytosol]
   Genes: k141_105_53 or (k141_105_53 and k141_105_54 and k141_171_11 and k141_38_22 and k141_38_23)
   MetaNetX MNXR138170

43. Citrate transport via sodium symport periplasm
   Citrate [periplasm] + 2 Sodium [periplasm] → Citrate [cytosol] + 2 Sodium [cytosol]
   Genes: k141_106_68
   MetaNetX MNXR96749

44. Citrate proton symport periplasm
   Citrate [periplasm] + H+ [periplasm] → Citrate [cytosol] + H+ [cytosol]
   Genes: k141_48_36
   Rhea 32123, 32124; MetaNetX MNXR96746

45. Chloramphenicol transport via diffusion  periplasm to cytosol
   Chloramphenicol [periplasm] → Chloramphenicol [cytosol]

46. CO2 transporter via diffusion (periplasm)
   CO2 [periplasm] ⇌ CO2 [cytosol]
   Genes: none (spontaneous)
   MetaNetX MNXR96810

47. L-carnitine transport via ABC system (periplasm)
   ATP [cytosol] + L-Carnitine [periplasm] + H2O [cytosol] → ADP [cytosol] + L-Carnitine [cytosol] + H+ [cytosol] + Phosphate [cytosol]
   Genes: (k141_142_76 and k141_142_77) or (k141_99_3 and k141_99_4)
   Rhea 38719, 38720; MetaNetX MNXR96905

48. L-carnitine outward transport (H+ antiport)
   L-Carnitine [periplasm] + H+ [periplasm] → L-Carnitine [cytosol] + H+ [cytosol]
   Genes: k141_29_8
   MetaNetX MNXR96907

49. Crotonobetaine transport via ABC system (periplasm)
   ATP [cytosol] + Crotonobetaine [periplasm] + H2O [cytosol] → ADP [cytosol] + Crotonobetaine [cytosol] + H+ [cytosol] + Phosphate [cytosol]
   Genes: k141_142_76 and k141_142_77
   MetaNetX MNXR96938

50. Cronobetaine outward transport (H+ antiport)
   Crotonobetaine [periplasm] + H+ [periplasm] ⇌ Crotonobetaine [cytosol] + H+ [cytosol]
   Genes: k141_29_8
   MetaNetX MNXR96939

51. Copper transport via ABC system (periplasm), EC 3.6.3.4
   ATP [cytosol] + Copper [periplasm] + H2O [cytosol] → ADP [cytosol] + Copper [cytosol] + H+ [cytosol] + Phosphate [cytosol]
   Genes: k141_9_20 or (k141_176_27 and k141_176_28)
   Rhea 10376, 10377; MetaNetX MNXR96952

52. Cytidine transport in via proton symport (periplasm)
   Cytidine [periplasm] + H+ [periplasm] → Cytidine [cytosol] + H+ [cytosol]
   Genes: k141_140_32
   Rhea 29983, 29984; MetaNetX MNXR97044

53. Deoxyadenosine transport in via proton symport (periplasm)
   Deoxyadenosine [periplasm] + H+ [periplasm] → Deoxyadenosine [cytosol] + H+ [cytosol]
   Genes: k141_140_32
   Rhea 29979, 29980; MetaNetX MNXR97080

54. D-alanine transport via ABC peptide transporter
   D-Alanine [periplasm] + ATP [cytosol] + H2O [cytosol] → ADP [cytosol] + D-Alanine [cytosol] + H+ [cytosol] + Phosphate [cytosol]
   Genes: k141_108_3 and k141_108_4 and k141_108_6 and k141_108_7

55. D-alanine transport in via proton symport (periplasm)
   D-Alanine [periplasm] + H+ [periplasm] → D-Alanine [cytosol] + H+ [cytosol]
   Genes: k141_124_47 or k141_7_16
   Rhea 28903, 28904; MetaNetX MNXR97135

56. Deoxycytidine transport in via proton symport (periplasm)
   Deoxycytidine [periplasm] + H+ [periplasm] → Deoxycytidine [cytosol] + H+ [cytosol]
   Genes: k141_140_32
   Rhea 29975, 29976; MetaNetX MNXR97209

57. D-serine transport in via proton symport (periplasm)
   H+ [periplasm] + D-Serine [periplasm] → H+ [cytosol] + D-Serine [cytosol]
   Genes: k141_124_47 or k141_7_16
   MetaNetX MNXR97798

58. Deoxyuridine transport in via proton symport (periplasm)
   Deoxyuridine [periplasm] + H+ [periplasm] → Deoxyuridine [cytosol] + H+ [cytosol]
   Genes: k141_140_32
   Rhea 29967, 29968; MetaNetX MNXR97820

59. Ethanolamine transport in via proton symport
   Ethanolamine [periplasm] + H+ [periplasm] → Ethanolamine [cytosol] + H+ [cytosol]
   Genes: k141_141_7
   MetaNetX MNXR97975

60. Fatty-acid--CoA ligase (butanoate transport via vectoral Co-A coupling)
   ATP [cytosol] + Butyrate (n-C4:0) [periplasm] + CoA [cytosol] + H+ [periplasm] → AMP [cytosol] + Butanoyl-CoA [cytosol] + H+ [cytosol] + Diphosphate [cytosol]
   Genes: k141_133_5
   MetaNetX MNXR99201

61. Fatty-acid--CoA ligase (isovalerate transport via vectoral Co-A coupling)
   3-Methylbutanoic acid [periplasm] + ATP [cytosol] + CoA [cytosol] + H+ [periplasm] → AMP [cytosol] + H+ [cytosol] + Isovaleryl-CoA [cytosol] + Diphosphate [cytosol]
   Genes: k141_133_5
   MetaNetX MNXR99202

62. Formaldehyde transport via diffusion (periplasm)
   Formaldehyde [periplasm] ⇌ Formaldehyde [cytosol]
   Genes: none (spontaneous)
   MetaNetX MNXR99238

63. Iron (II) transport via ABC system (GTP) (periplasm)
   Fe2+ [periplasm] + GTP [cytosol] + H2O [cytosol] → Fe2+ [cytosol] + GDP [cytosol] + H+ [cytosol] + Phosphate [cytosol]
   Genes: k141_142_73
   MetaNetX MNXR99502

64. Iron (III) transport via ABC system (GTP) (periplasm)
   Iron (Fe3+) [periplasm] + GTP [cytosol] + H2O [cytosol] → Iron (Fe3+) [cytosol] + GDP [cytosol] + H+ [cytosol] + Phosphate [cytosol]
   Genes: k141_142_73
   MetaNetX MNXR99513

65. Enterochelin transport2 via ABC system periplasm
   ATP [cytosol] + Enterochelin [cytosol] + H2O [cytosol] → ADP [cytosol] + Enterochelin [periplasm] + H+ [cytosol] + Phosphate [cytosol]
   Genes: k141_52_47
   MetaNetX MNXR99542

66. Fructose transport via PEP:Pyr PTS (f6p generating) (periplasm)
   D-Fructose [periplasm] + Phosphoenolpyruvate [cytosol] → D-Fructose 6-phosphate [cytosol] + Pyruvate [cytosol]
   Genes: (k141_105_54 and k141_133_25 and k141_137_10 and k141_137_9) or (k141_105_53 and k141_105_54 and k141_133_25 and k141_137_10 and k141_137_9)
   MetaNetX MNXR99662

67. D-fructose transport via PEP:Pyr PTS (periplasm)
   D-Fructose [periplasm] + Phosphoenolpyruvate [cytosol] → D-Fructose 1-phosphate [cytosol] + Pyruvate [cytosol]
   Genes: (k141_105_53 and k141_155_15) or (k141_105_54 and k141_155_15) or (k141_105_53 and k141_105_54 and k141_155_15)
   MetaNetX MNXR99661

68. Fumarate transport via diffusion in (periplasm)
   Fumarate [periplasm] ⇌ Fumarate [cytosol]
   Genes: k141_133_17

69. Sn-glycerol-3-phosphocholine transport via ABC system (periplasm)
   ATP [cytosol] + Sn-Glycero-3-phosphocholine [periplasm] + H2O [cytosol] → ADP [cytosol] + Sn-Glycero-3-phosphocholine [cytosol] + H+ [cytosol] + Phosphate [cytosol]
   Genes: (k141_193_1 and k141_31_55) or (k141_193_1 and k141_31_54 and k141_31_55)
   MetaNetX MNXR99873

70. Sn-glycerol-3-phosphoethanolamine transport via ABC system (periplasm)
   ATP [cytosol] + Sn-Glycero-3-phosphoethanolamine [periplasm] + H2O [cytosol] → ADP [cytosol] + Sn-Glycero-3-phosphoethanolamine [cytosol] + H+ [cytosol] + Phosphate [cytosol]
   Genes: (k141_193_1 and k141_31_55) or (k141_193_1 and k141_31_54 and k141_31_55)
   MetaNetX MNXR99883

71. Sn-glycerol-3-phosphoglycerol transport via ABC system (periplasm)
   ATP [cytosol] + Glycerophosphoglycerol [periplasm] + H2O [cytosol] → ADP [cytosol] + Glycerophosphoglycerol [cytosol] + H+ [cytosol] + Phosphate [cytosol]
   Genes: (k141_193_1 and k141_31_55) or (k141_193_1 and k141_31_54 and k141_31_55)
   MetaNetX MNXR99885

72. Sn-glycerol-3-phosphoethanolamine transport via ABC system (periplasm)
   ATP [cytosol] + Sn-Glycero-3-phospho-1-inositol [periplasm] + H2O [cytosol] → ADP [cytosol] + Sn-Glycero-3-phospho-1-inositol [cytosol] + H+ [cytosol] + Phosphate [cytosol]
   Genes: (k141_193_1 and k141_31_55) or (k141_193_1 and k141_31_54 and k141_31_55)
   MetaNetX MNXR99887

73. Sn-glycerol-3-phosphoserine transport via ABC system (periplasm)
   ATP [cytosol] + Glycerophosphoserine [periplasm] + H2O [cytosol] → ADP [cytosol] + Glycerophosphoserine [cytosol] + H+ [cytosol] + Phosphate [cytosol]
   Genes: (k141_193_1 and k141_31_55) or (k141_193_1 and k141_31_54 and k141_31_55)
   MetaNetX MNXR99892

74. D-galactonate transport via proton symport (periplasm)
   D-Galactonate [periplasm] + H+ [periplasm] → D-Galactonate [cytosol] + H+ [cytosol]
   Genes: k141_140_12
   Rhea 29835, 29836; MetaNetX MNXR99960

75. D-galactarte transport via proton symport, reversible (periplasm)
   D-Galactarate [periplasm] + H+ [periplasm] → D-Galactarate [cytosol] + H+ [cytosol]
   Genes: k141_140_12
   MetaNetX MNXR99962

76. D-galactose transport via ABC system (periplasm), EC 3.6.3.17
   ATP [cytosol] + D-Galactose [periplasm] + H2O [cytosol] → ADP [cytosol] + D-Galactose [cytosol] + H+ [cytosol] + Phosphate [cytosol]
   Genes: k141_55_19
   MetaNetX MNXR100023

77. D-glucosamine transport via PEP:Pyr PTS (periplasm)
   D-Glucosamine [periplasm] + Phosphoenolpyruvate [cytosol] → D-Glucosamine 6-phosphate [cytosol] + Pyruvate [cytosol]
   Genes: (k141_105_54 and k141_133_25 and k141_137_10 and k141_137_9) or (k141_105_53 and k141_105_54 and k141_133_25 and k141_137_10 and k141_137_9)
   MetaNetX MNXR100034

78. D-glucarate transport via proton symport, reversible (periplasm)
   D-Glucarate [periplasm] + H+ [periplasm] → D-Glucarate [cytosol] + H+ [cytosol]
   Genes: k141_140_12
   MetaNetX MNXR100221

79. D-glucuronate transport via proton symport, reversible (periplasm)
   D-Glucuronate [periplasm] + H+ [periplasm] → D-Glucuronate [cytosol] + H+ [cytosol]
   Genes: k141_140_12
   Rhea 28955, 28956; MetaNetX MNXR100234

80. D-glucose transport via ABC system (periplasm), EC 3.6.3.17
   ATP [cytosol] + D-Glucose [periplasm] + H2O [cytosol] → ADP [cytosol] + D-Glucose [cytosol] + H+ [cytosol] + Phosphate [cytosol]
   Genes: k141_55_19 or (k141_193_1 and k141_31_55)
   MetaNetX MNXR100236

81. D-glucose transport via PEP:Pyr PTS (periplasm)
   D-Glucose [periplasm] + Phosphoenolpyruvate [cytosol] → D-Glucose 6-phosphate [cytosol] + Pyruvate [cytosol]
   Genes: (k141_105_53 and k141_105_54) or (k141_105_54 and k141_52_54) or (k141_105_53 and k141_105_54 and k141_29_5) or (k141_105_53 and k141_105_54 and k141_33_49) or (k141_105_54 and k141_29_5 and k141_52_54) or (k141_105_53 and k141_105_54 and k141_29_5 and k141_52_54) or (k141_105_53 and k141_105_54 and k141_33_49 and k141_52_54) or (k141_105_54 and k141_133_25 and k141_137_10 and k141_137_9) or (k141_105_53 and k141_105_54 and k141_133_25 and k141_137_10 and k141_137_9)
   MetaNetX MNXR100237

82. L-glutamine transport via ABC system (periplasm), EC 3.6.3.21
   ATP [cytosol] + L-Glutamine [periplasm] + H2O [cytosol] → ADP [cytosol] + L-Glutamine [cytosol] + H+ [cytosol] + Phosphate [cytosol]
   Genes: (k141_105_34 and k141_88_17) or (k141_0_14 and k141_124_39 and k141_53_17) or (k141_0_14 and k141_124_39 and k141_88_17) or (k141_105_34 and k141_124_39 and k141_88_17)
   Rhea 29895, 29896; MetaNetX MNXR100258

83. L-glutamate transport via ABC system (periplasm), EC 3.6.3.21
   ATP [cytosol] + L-Glutamate [periplasm] + H2O [cytosol] → ADP [cytosol] + L-Glutamate [cytosol] + H+ [cytosol] + Phosphate [cytosol]
   Genes: (k141_105_34 and k141_53_16) or (k141_105_35 and k141_88_16) or (k141_53_16 and k141_53_18) or (k141_53_15 and k141_53_16 and k141_53_18)
   Rhea 29035, 29036; MetaNetX MNXR100299

84. L-glutamate transport via proton symport, reversible (periplasm)
   L-Glutamate [periplasm] + H+ [periplasm] → L-Glutamate [cytosol] + H+ [cytosol]
   Genes: k141_174_6 or k141_53_17
   MetaNetX MNXR100300

85. Na+/glutamate symport (periplasm)
   L-Glutamate [periplasm] + Sodium [periplasm] → L-Glutamate [cytosol] + Sodium [cytosol]
   Genes: k141_53_17
   Rhea 29031, 29032; MetaNetX MNXR100285

86. Glyceraldehyde facilitated diffusion (periplasm)
   D-Glyceraldehyde [periplasm] ⇌ D-Glyceraldehyde [cytosol]
   Genes: k141_75_4
   MetaNetX MNXR100311

87. Sn-Glycerol 2-phosphate transport via ABC system (periplasm)
   ATP [cytosol] + Glycerol 2-phosphate [periplasm] + H2O [cytosol] → ADP [cytosol] + Glycerol 2-phosphate [cytosol] + H+ [cytosol] + Phosphate [cytosol]
   Genes: k141_193_1 and k141_31_55
   Rhea 34759, 34760; MetaNetX MNXR100318

88. Sn-Glycerol 3-phosphate transport via ABC system (periplasm), EC 3.6.3.20
   ATP [cytosol] + Glycerol 3-phosphate [periplasm] + H2O [cytosol] → ADP [cytosol] + Glycerol 3-phosphate [cytosol] + H+ [cytosol] + Phosphate [cytosol]
   Genes: (k141_193_1 and k141_31_55) or (k141_193_1 and k141_31_54 and k141_31_55)
   Rhea 21668, 21669; MetaNetX MNXR100320

89. D-glycerate transport via proton symport, reversible (periplasm)
   (R)-Glycerate [periplasm] + H+ [periplasm] → (R)-Glycerate [cytosol] + H+ [cytosol]
   Genes: k141_140_12
   MetaNetX MNXR100322

90. Glycerol transport via channel (periplasm)
   Glycerol [cytosol] ⇌ Glycerol [periplasm]
   Genes: k141_75_4 (can also be spontaneous)
   Rhea 29675, 29676; MetaNetX MNXR100343

91. Guanine transport in via proton symport (periplasm)
   Guanine [periplasm] + H+ [periplasm] → Guanine [cytosol] + H+ [cytosol]
   Genes: k141_200_75 or k141_74_11
   MetaNetX MNXR100466

92. Guanine transport via diffusion (periplasm)
   Guanine [periplasm] ⇌ Guanine [cytosol]
   Genes: k141_200_75 or k141_74_11
   MetaNetX MNXR100465

93. Bicarbonate transport (Na/HCO3 cotransport periplasme)
   Bicarbonate [periplasm] + Sodium [periplasm] → Bicarbonate [cytosol] + Sodium [cytosol]
   Genes: k141_133_17
   MetaNetX MNXR100485

94. H2O transport via diffusion (periplasm)
   H2O [periplasm] ⇌ H2O [cytosol]
   Genes: k141_142_82 (can also be spontaneous)
   Rhea 29667, 29668; MetaNetX MNXR98641

95. Mercury  Hg2  transport via diffusion  periplasm to cytoplasm
   Mercury charged 2 [periplasm] → Mercury charged 2 [cytosol]

96. L-histidine transport via ABC system (periplasm), EC 3.6.3.21
   ATP [cytosol] + H2O [cytosol] + L-Histidine [periplasm] → ADP [cytosol] + H+ [cytosol] + L-Histidine [cytosol] + Phosphate [cytosol]
   Genes: k141_124_40 or (k141_105_35 and k141_88_16) or (k141_124_40 and k141_53_15) or (k141_108_4 and k141_108_5 and k141_108_6 and k141_108_7)
   Rhea 29891, 29892; MetaNetX MNXR100644

97. L-histidine reversible transport via proton symport (periplasm)
   H+ [periplasm] + L-Histidine [periplasm] → H+ [cytosol] + L-Histidine [cytosol]
   Genes: k141_124_47 or k141_7_16
   Rhea 37047, 37048; MetaNetX MNXR100645

98. Hypoxanthine transport in via proton symport (periplasm)
   H+ [periplasm] + Hypoxanthine [periplasm] → H+ [cytosol] + Hypoxanthine [cytosol]
   Genes: k141_74_11
   MetaNetX MNXR100748

99. Hypoxanthine transport (periplasm)
   Hypoxanthine [periplasm] ⇌ Hypoxanthine [cytosol]
   Genes: k141_74_11
   MetaNetX MNXR100749

100. Isocitrate transport in via proton symport
   H+ [periplasm] + Isocitrate [periplasm] → H+ [cytosol] + Isocitrate [cytosol]
   Genes: k141_48_36
   MetaNetX MNXR100787

101. Inosine transport in via proton symport (periplasm)
   H+ [periplasm] + Inosine [periplasm] → H+ [cytosol] + Inosine [cytosol]
   Genes: k141_140_32
   Rhea 29963, 29964; MetaNetX MNXR100850

102. L-alanyl-L-glutamate transport in via proton symport (periplasm)
   L-alanine-L-glutamate [periplasm] + H+ [periplasm] → L-alanine-L-glutamate [cytosol] + H+ [cytosol]
   Genes: k141_53_25
   Rhea 35131, 35132; MetaNetX MNXR101006

103. Lactose transport via proton aniport (periplasm)
   H+ [periplasm] + Lactose [cytosol] → H+ [cytosol] + Lactose [periplasm]
   Genes: k141_29_9 or k141_7_7
   Rhea 28863, 28864; MetaNetX MNXR101026

104. L-lysine transport via ABC system (periplasm), EC 3.6.3.21
   ATP [cytosol] + H2O [cytosol] + L-Lysine [periplasm] → ADP [cytosol] + H+ [cytosol] + L-Lysine [cytosol] + Phosphate [cytosol]
   Genes: k141_124_40 or (k141_105_34 and k141_88_17) or (k141_105_35 and k141_88_16) or (k141_124_39 and k141_53_17) or (k141_124_40 and k141_53_15) or (k141_0_14 and k141_105_35 and k141_124_39 and k141_207_25)
   Rhea 29887, 29888; MetaNetX MNXR101265